Desulfovibrio desulfuricans G20 SEED model (ModelSEED/ProjectNotebooks): Tryptophan synthesis
Organism: Desulfovibrio desulfuricans
9 reactions and 8 genes.

- L-Glutamine + Chorismate → Pyruvate + L-Glutamate + H+ + Anthranilate in the cytosol. Chorismate pyruvate-lyase (amino-accepting) (EC 4.1.3.27), encoded by peg.3691 and peg.3692.
- Anthranilate + PRPP → PPi + N-5-phosphoribosyl-anthranilate in the cytosol. N-(5-Phospho-D-ribosyl)anthranilate:pyrophosphate (EC 2.4.2.18), encoded by peg.3690.
- N-5-phosphoribosyl-anthranilate ⇌ 1-(2-carboxyphenylamino)-1-deoxyribulose 5-phosphate in the cytosol. N-(5-Phospho-beta-D-ribosyl)anthranilate ketol-isomerase (EC 5.3.1.24), encoded by peg.3627.
- H+ + 1-(2-carboxyphenylamino)-1-deoxyribulose 5-phosphate → H2O + CO2 + Indoleglycerol phosphate in the cytosol. 1-(2-Carboxyphenylamino)-1-deoxy-D-ribulose-5-phosphate (EC 4.1.1.48), encoded by peg.3689.
- L-Serine + Indoleglycerol phosphate ⇌ H2O + L-Tryptophan + Glyceraldehyde3-phosphate in the cytosol. L-Serine hydro-lyase (adding indoleglycerol-phosphate) (EC 4.2.1.20), encoded by peg.3625 and peg.3626.
- L-Serine + indol ⇌ H2O + L-Tryptophan in the cytosol. L-Serine hydro-lyase (adding indoleglycerol-phosphate) (EC 4.2.1.20), encoded by peg.3625 and peg.3626.
- Indoleglycerol phosphate ⇌ Glyceraldehyde3-phosphate + indol in the cytosol. (1S,2R)-1-C-(indol-3-yl)glycerol 3-phosphate (EC 4.1.2.8), encoded by peg.3625 and peg.3626.
- phosphoribosylformiminoaicar-phosphate ⇌ phosphoribulosylformimino-AICAR-phosphate in the cytosol. N-(5'-Phospho-D-ribosylformimino)-5-amino-1- (EC 5.3.1.16), encoded by peg.672.
- NH3 + Chorismate → H2O + Pyruvate + H+ + Anthranilate in the cytosol. Chorismate pyruvate-lyase (amino-accepting) (EC 4.1.3.27), encoded by peg.3691 and peg.3692.

Genes: peg.3689, peg.3625, peg.3626, peg.3691, peg.3692, peg.672, peg.3690, peg.3627